One subsystem of halo_metacycmodel_100 (Halo-GEM), a genome-scale metabolic model of an organism that the file does not name: 3 reactions and 5 genes.

1. acetyl-CoA C-acetyltransferase;acetoacetyl-CoA thiolase;acetyl-CoA acetyltransferase;acetoacetyl-CoA beta-ketothiolase, EC 2.3.1.9
   2 acetyl-CoA <-> acetoacetyl-CoA + CoA  (system)
   Genes: TD01GL000367 or TD01GL001300 or TD01GL001318

2. (S)-3-hydroxybutyryl-CoA dehydrogenase;hydroxybutyryl-coA dehydrogenase;(S)-3-hydroxybutanoyl-CoA dehydrogeanse, EC 1.1.1.35
   NAD+ + (S)-3-hydroxybutanoyl-CoA <-> acetoacetyl-CoA + NADH + H+  (system)
   Genes: TD01GL000991

3. crotonyl-CoA hydratase;(S)-3-hydroxybutanoyl-CoA hydratase;crotonase;(S)-3-hydroxybutanoyl-CoA hydro-lyase (crotonoyl-CoA-forming);3-hydroxybutyryl-CoA dehydratase, EC 4.2.1.150
   (S)-3-hydroxybutanoyl-CoA <-> crotonyl-CoA + H2O  (system)
   Genes: TD01GL000992

Genes: TD01GL000367, TD01GL001300, TD01GL001318, TD01GL000992, TD01GL000991

Subsystem: glutaryl-CoA degradation